Glyoxylate Metabolism in Escherichia coli str. K-12 substr. MG1655
Subsystem of m9-EX_glyc_e:5.0-deletion_Ar1_Ar2Context_Model (extrevaro/e-merlin), a genome-scale metabolic model of Escherichia coli str. K-12 substr. MG1655. It holds 4 reactions and 4 genes.
The model file names no subsystems; reactions are grouped by the subsystem or pathway that their identifiers have in BiGG, VMH, KEGG or MetaCyc, so a group may be only a fragment of its pathway.

- 2 Glyoxylate + H+ → 2-Hydroxy-3-oxopropanoate + CO2 in the cytosol. Glyoxalate carboligase (EC 4.1.1.47), encoded by gcl [b0507].
- ATP C10H12N5O13P3 + (R)-Glycerate → 3-Phospho-D-glycerate + ADP C10H12N5O10P2 + H+ in the cytosol. Glycerate kinase (EC 2.7.1.31), encoded by glxK [b0514].
- Glyoxylate + H+ + Nicotinamide adenine dinucleotide - reduced → Glycolate C2H3O3 + Nicotinamide adenine dinucleotide in the cytosol. Glycolate dehydrogenase (NAD) (EC 1.1.1.26, 1.1.1.29, 1.1.1.79), encoded by ghrA [b1033] or ghrB [b3553].
- Glyoxylate + H+ + Nicotinamide adenine dinucleotide phosphate - reduced → Glycolate C2H3O3 + Nicotinamide adenine dinucleotide phosphate in the cytosol. Glycolate dehydrogenase (NADP) (EC 1.1.1.79), encoded by ghrA [b1033] or ghrB [b3553].

Genes: gcl, glxK, ghrA, ghrB